Reactions with no subsystem in an organism or community that the file does not name
Subsystem of SRR9220216.asm1 (Gibbons-Lab/2021_microbiome_course_data), a genome-scale metabolic model of an organism or community that the file does not name. It holds 54 reactions and 49 genes.

1. Aryl alcohol dehydrogenase
   NADH + Phenylacetaldehyde <-> NAD+ + Phenylethyl alcohol  (cytosol)
   Genes: k141_145_10

2. Acyl-CoA dehydrogenase (decanoyl-CoA), EC 1.3.99.3
   Decanoyl-CoA (n-C10:0CoA) + NAD+ -> Trans-Dec-2-enoyl-CoA + H+ + NADH  (cytosol)
   Genes: k141_246_80

3. Acyl-CoA dehydrogenase (dodecanoyl-CoA)
   Dodecanoyl-CoA (n-C12:0CoA) + NAD+ -> Trans-Dodec-2-enoyl-CoA + H+ + NADH  (cytosol)
   Genes: k141_246_80

4. Aconitase I
   Citrate <-> Cis-Aconitate + H2O  (cytosol)
   Genes: k141_262_19

5. Aconitase II
   Cis-Aconitate + H2O <-> Isocitrate  (cytosol)
   Genes: k141_262_19

6. Phosphoadenylyl selenate reductase  thioredoxin
   3'-Phosphoadenylylselenate + Reduced thioredoxin -> 2 H+ + Adenosine 3',5'-bisphosphate + Selenite + Oxidized thioredoxin  (cytosol)
   Genes: k141_277_63 or k141_44_16 or k141_88_16

7. Phosphoribosylaminoimidazole carboxylase
   5-amino-1-(5-phospho-D-ribosyl)imidazole + ATP + CO2 + H2O -> 5-Carboxyamino-1-(5-phospho-D-ribosyl)imidazole + ADP + 2 H+ + Phosphate  (cytosol)
   Genes: k141_121_11

8. Phosphoribosylaminoimidazole carboxymutase
   5-Carboxyamino-1-(5-phospho-D-ribosyl)imidazole -> 5-amino-1-(5-phospho-D-ribosyl)imidazole-4-carboxylate  (cytosol)
   Genes: k141_121_10

9. Anthranilate synthase (NH3)
   Chorismate + Ammonia -> Anthranilate + H2O + Pyruvate  (cytosol)
   Genes: k141_119_119 and k141_171_23

10. Pyruvate acetaldehydetransferase (decarboxylating)
   2 H+ + Pyruvate + Thiamine diphosphate -> 2-(alpha-Hydroxyethyl)thiamine diphosphate + CO2  (cytosol)
   Genes: k141_148_3 and k141_283_33 and k141_283_34

11. 2-aceto-2-hydroxybutanoate synthase
   2-(alpha-Hydroxyethyl)thiamine diphosphate + 2-Oxobutanoate -> (S)-2-Aceto-2-hydroxybutanoate + H+ + Thiamine diphosphate  (cytosol)
   Genes: k141_148_3 and k141_283_33 and k141_283_34

12. PDC
   2-(alpha-Hydroxyethyl)thiamine diphosphate <-> Acetaldehyde + Thiamine diphosphate  (cytosol)

13. Biomass reaction
   0.000223 10-Formyltetrahydrofolate + 0.513689 L-Alanine + 0.000223 S-Adenosyl-L-methionine + 0.295792 L-Arginine + 0.241055 L-Asparagine + 0.241055 L-Aspartate + 54.1248 ATP + 0.005205 Calcium + 0.005205 Chloride + 0.000576 CoA + 0.0001 Co2+ + 0.133508 CTP + 0.000709 Copper + 0.09158 L-Cysteine + 0.026166 DATP + 0.027017 DCTP + 0.027017 DGTP + 0.026166 DTTP + 0.000223 FAD + 0.006715 Fe2+ + 0.007808 Iron (Fe3+) + 0.26316 L-Glutamine + 0.26316 L-Glutamate + 0.612638 Glycine + 0.215096 GTP + 48.6015 H2O + 0.094738 L-Histidine + 0.290529 L-Isoleucine + 0.195193 Potassium + 0.450531 L-Leucine + 0.343161 L-Lysine + 0.153686 L-Methionine + 0.008675 Magnesium + 0.000223 5,10-Methylenetetrahydrofolate + 0.000691 Manganese + 0.0001 Menaquinol 8 + 0.001831 NAD+ + 0.000447 NADP+ + 0.185265 L-Phenylalanine + 0.221055 L-Proline + 0.000223 Pyridoxal 5'-phosphate + 0.000223 Riboflavin C17H20N4O6 + 0.215792 L-Serine + 0.004338 Sulfate + 0.000223 5,6,7,8-Tetrahydrofolate + 0.000223 Thiamine diphosphate + 0.253687 L-Threonine + 0.056843 L-Tryptophan + 0.137896 L-Tyrosine + 0.1 Undecaprenyl-diphospho-N-acetylmuramoyl-(N-acetylglucosamine)-L-ala-D-glu-meso-2,6-diaminopimeloyl-D-ala-D-ala + 0.144104 UTP + 0.423162 L-Valine + 0.000341 Zinc -> 53.95 ADP + 53.95 H+ + 53.9457 Phosphate + 0.773903 Diphosphate  (cytosol)

14. Acetolactate synthase
   2-(alpha-Hydroxyethyl)thiamine diphosphate + Pyruvate -> (S)-2-Acetolactate + H+ + Thiamine diphosphate  (cytosol)
   Genes: k141_148_3 and k141_283_33 and k141_283_34

15. L-alanine dehydrogenase
   2 H+ + NADH + Ammonia + Pyruvate -> L-Alanine + H2O + NAD+  (cytosol)
   Genes: k141_146_9

16. L-asparaginase
   L-Asparagine + H2O -> L-Aspartate + H+ + Ammonia  (cytosol)
   Genes: k141_103_82

17. L-aspartate oxidase (deaminating; oxaloacetate)
   L-Aspartate + H2O + O2 -> Hydrogen peroxide + H+ + Ammonia + Oxaloacetate  (cytosol)
   Genes: k141_277_55

18. Catalase  periplasm
   2 Hydrogen peroxide -> 2 H2O + O2  (periplasm)
   Genes: k141_119_40

19. Carbamate kinase
   ATP + CO2 + Ammonia -> ADP + Carbamoyl phosphate + H+  (cytosol)
   Genes: k141_121_12

20. CTP synthase (NH3)
   ATP + Ammonia + UTP -> ADP + CTP + H+ + Phosphate  (cytosol)
   Genes: k141_271_96

21. Dihydromonapterin reductase
   Dihydromonapterin + H+ + NADH -> NAD+ + Tetrahydromonapterin  (cytosol)
   Genes: k141_89_19

22. Diaminohydroxyphosphoribosylaminopyrimidine deaminase
   2 5 Diamino 6 hydroxy 4 5 phosphoribosylamino pyrimidine + H2O -> 5-Amino-6-(5'-phosphoribosylamino)uracil + Ammonia  (cytosol)
   Genes: k141_35_33

23. FGFT
   N2-Formyl-N1-(5-phospho-D-ribosyl)glycinamide + 2 H+ + 5,6,7,8-Tetrahydrofolate -> N1-(5-Phospho-D-ribosyl)glycinamide + H2O + 5,10-Methenyltetrahydrofolate  (cytosol)
   Genes: k141_119_156 or k141_128_43

24. Flavodoxin reductase (NADPH), EC 1.19.1.1
   Flavodoxin (oxidized) - obsolete + H+ + NADPH -> Flavodoxin (reduced) - obsolete + NADP+  (cytosol)
   Genes: (k141_123_30 and k141_9_26) or (k141_263_38 and k141_9_26)

25. Carboxylic acid dissociation
   H+ + Bicarbonate <-> Carbonic acid  (cytosol)
   Genes: none (spontaneous)

26. Histidinol dehydrogenase
   L-Histidinol + NAD+ -> 2 H+ + L-Histidinal + NADH  (cytosol)
   Genes: k141_189_70

27. Histidinal dehydrogenase
   H2O + L-Histidinal + NAD+ -> H+ + L-Histidine + NADH  (cytosol)
   Genes: k141_189_70

28. Hydroxymethylbilane synthase
   H2O + 4 Porphobilinogen -> 4 H+ + Hydroxymethylbilane + 4 Ammonia  (cytosol)
   Genes: k141_88_38

29. Malolactic enzyme
   H+ + L-Malate -> CO2 + L-Lactate  (cytosol)
   Genes: k141_145_11

30. 2C-methyl-D-erythritol 2,4 cyclodiphosphate dehydratase (FRDX)
   2-C-methyl-D-erythritol 2,4-cyclodiphosphate + 2 Reduced ferredoxin + H+ -> 2 Oxidized ferredoxin + 1-hydroxy-2-methyl-2-(E)-butenyl 4-diphosphate + H2O  (cytosol)
   Genes: k141_128_62

31. NADH peroxidase, EC 1.11.1.1
   Hydrogen peroxide + H+ + NADH -> 2 H2O + NAD+  (cytosol)
   Genes: k141_71_50 or (k141_178_21 and k141_178_22)

32. NADH oxidase, EC 1.6.3.1, 1.6.3.3
   H+ + NADH + O2 -> Hydrogen peroxide + NAD+  (cytosol)
   Genes: k141_178_21 or k141_236_2 or k141_71_50

33. Phosphonate hydrogenase (periplasm)
   H2O + Phosphonate -> Hydrogen + Phosphate  (periplasm)
   Genes: k141_252_34

34. Prenyl transferase
   Farnesyl diphosphate + 4 Isopentenyl diphosphate -> All-trans-Heptaprenyl diphosphate + 4 Diphosphate  (cytosol)
   Genes: k141_84_36

35. L-threonine deaminase
   L-Threonine -> 2-Oxobutanoate + H+ + Ammonia  (cytosol)
   Genes: k141_88_8

36. Thymidine kinase GTPThymidine
   GTP + Thymidine -> DTMP + GDP + H+  (cytosol)
   Genes: k141_40_1

37. Tryptophan synthase
   C'-(3-Indolyl)-glycerol 3-phosphate -> Glyceraldehyde 3-phosphate + Indole  (cytosol)
   Genes: k141_265_3 and k141_265_4

38. Tryptophan synthase
   Indole + L-Serine <-> H2O + L-Tryptophan  (cytosol)
   Genes: k141_265_3 and k141_265_4

39. Aromatic amino acid aminotransferase phenylalanine
   Indolepyruvate + L-Phenylalanine <-> Phenylpyruvate + L-Tryptophan  (cytosol)
   Genes: k141_178_27

40. Aromatic amino acid aminotransferase phenylalanine
   4-Methyl-2-oxopentanoate + L-Phenylalanine <-> L-Leucine + Phenylpyruvate  (cytosol)
   Genes: k141_178_27

41. Aromatic amino acid aminotransferase tryptophan
   4-Methyl-2-oxopentanoate + L-Tryptophan <-> Indolepyruvate + L-Leucine  (cytosol)
   Genes: k141_178_27

42. Aromatic amino acid aminotransferase tryptophan
   (S)-3-Methyl-2-oxopentanoate + L-Tryptophan <-> L-Isoleucine + Indolepyruvate  (cytosol)
   Genes: k141_178_27

43. Aromatic amino acid aminotransferase phenylalanine
   (S)-3-Methyl-2-oxopentanoate + L-Phenylalanine <-> L-Isoleucine + Phenylpyruvate  (cytosol)
   Genes: k141_178_27

44. Aromatic amino acid aminotransferase tyrosine
   (S)-3-Methyl-2-oxopentanoate + L-Tyrosine <-> 3-(4-Hydroxyphenyl)pyruvate + L-Isoleucine  (cytosol)
   Genes: k141_178_27

45. Aromatic amino acid aminotransferase tyrosine
   4-Methyl-2-oxopentanoate + L-Tyrosine <-> 3-(4-Hydroxyphenyl)pyruvate + L-Leucine  (cytosol)
   Genes: k141_178_27

46. Aromatic amino acid aminotransferase tyrosine
   Phenylpyruvate + L-Tyrosine <-> 3-(4-Hydroxyphenyl)pyruvate + L-Phenylalanine  (cytosol)
   Genes: k141_178_27

47. Aromatic amino acid aminotransferase tyrosine
   Indolepyruvate + L-Tyrosine <-> 3-(4-Hydroxyphenyl)pyruvate + L-Tryptophan  (cytosol)
   Genes: k141_178_27

48. Phosphoadenylyl selenate reductase  glutaredoxin
   3'-Phosphoadenylylselenate + Glutaredoxin (reduced) -> Glutaredoxin (oxidized) + 2 H+ + Adenosine 3',5'-bisphosphate + Selenite  (cytosol)
   Genes: k141_241_53

49. Glutaredoxin reductase, EC 1.8.4.2
   Glutaredoxin (oxidized) + 2 Reduced glutathione -> Glutaredoxin (reduced) + Oxidized glutathione  (cytosol)
   Genes: k141_103_105 or k141_230_81 or k141_240_41 or k141_241_53

50. Glutamine synthetase
   ATP + L-Glutamate + Ammonia -> ADP + L-Glutamine + Phosphate  (cytosol)
   Genes: k141_205_29

51. Glutaminase
   L-Glutamine + H2O -> L-Glutamate + H+ + Ammonia  (cytosol)
   Genes: k141_113_15

52. Glutamyl tRNA synthetase
   ATP + L-Glutamate + TRNA (Glu) -> AMP + L-Glutamyl-tRNA(Glu) + Diphosphate  (cytosol)
   Genes: k141_259_1

53. Glycine oxidoreductase (NADH)
   Glyoxylate + 2 H+ + NADH + Ammonia -> Glycine + H2O + NAD+  (cytosol)
   Genes: k141_146_9

54. Glycine oxidase
   Glycine + H2O + O2 -> Glyoxylate + Hydrogen peroxide + H+ + Ammonia  (cytosol)
   Genes: k141_170_11

Genes: k141_145_10, k141_148_3, k141_283_33, k141_283_34, k141_246_80, k141_262_19, k141_277_63, k141_44_16, k141_88_16, k141_241_53, k141_121_11, k141_121_10, k141_146_9, k141_119_119, k141_171_23, k141_103_82, k141_277_55, k141_119_40, k141_121_12, k141_271_96, k141_89_19, k141_35_33, k141_119_156, k141_128_43, k141_123_30, k141_9_26, k141_263_38, k141_205_29, k141_113_15, k141_259_1, k141_170_11, k141_103_105, k141_230_81, k141_240_41, k141_189_70, k141_88_38, k141_145_11, k141_128_62, k141_71_50, k141_178_21, k141_178_22, k141_236_2, k141_252_34, k141_84_36, k141_88_8, k141_40_1, k141_265_3, k141_265_4, k141_178_27